KBase model GCF_000828615.1: Transport, Inner Membrane
Organism: Thiolapillus brandeum
15 reactions and 4 genes.
The model file names no subsystems; reactions are grouped by the subsystem or pathway that their identifiers have in BiGG, VMH, KEGG or MetaCyc, so a group may be only a fragment of its pathway.

1. Cob(1)alamin transport via ABC system, EC 3.6.3.33
   H2O [cytosol] + ATP [cytosol] + Cbl [extracellular space] → ADP [cytosol] + Phosphate [cytosol] + H+ [cytosol] + Cbl [cytosol]
   Genes: TBH_RS05325 and TBH_RS05560

2. D-glucosamine transport via PEP:Pyr PTS
   Phosphoenolpyruvate [cytosol] + GLUM [extracellular space] ⇌ Pyruvate [cytosol] + D-Glucosamine phosphate [cytosol]
   Genes: TBH_RS02220

3. D-fructose transport via PEP:Pyr PTS
   Phosphoenolpyruvate [cytosol] + D-Fructose [extracellular space] ⇌ Pyruvate [cytosol] + D-fructose-1-phosphate [cytosol]
   Genes: TBH_RS02220

4. mannitol transport via PEP:Pyr PTS
   Phosphoenolpyruvate [cytosol] + D-Mannitol [extracellular space] ⇌ Pyruvate [cytosol] + D-mannitol-1-phosphate [cytosol]
   Genes: TBH_RS02220

5. maltose transport via PEP:Pyr PTS
   Phosphoenolpyruvate [cytosol] + Maltose [extracellular space] ⇌ Pyruvate [cytosol] + maltose-6-phosphate [cytosol]
   Genes: TBH_RS02220

6. sucrose transport via PEP:Pyr PTS
   Phosphoenolpyruvate [cytosol] + Sucrose [extracellular space] ⇌ Pyruvate [cytosol] + 6-Phosphosucrose [cytosol]
   Genes: TBH_RS02220

7. Galactitol transport via PEP:Pyr PTS
   Phosphoenolpyruvate [cytosol] + Dulcose [extracellular space] ⇌ Pyruvate [cytosol] + Galactitol 1-phosphate [cytosol]
   Genes: TBH_RS02220

8. N-Acetyl-D-glucosamine transport via PEP:Pyr PTS
   Phosphoenolpyruvate [cytosol] + N-Acetyl-D-glucosamine [extracellular space] ⇌ Pyruvate [cytosol] + N-Acetyl-D-glucosamine 6-phosphate [cytosol]
   Genes: TBH_RS02220

9. arbutin transport via PEP:Pyr PTS
   Phosphoenolpyruvate [cytosol] + Ursin [extracellular space] ⇌ Pyruvate [cytosol] + Arbutin-6P [cytosol]
   Genes: TBH_RS02220

10. D-sorbitol transport via PEP:Pyr PTS
   Phosphoenolpyruvate [cytosol] + Sorbitol [extracellular space] ⇌ Pyruvate [cytosol] + Sorbitol 6-phosphate [cytosol]
   Genes: TBH_RS02220

11. D-mannose transport via PEP:Pyr PTS
   Phosphoenolpyruvate [cytosol] + D-Mannose [extracellular space] ⇌ Pyruvate [cytosol] + D-mannose-6-phosphate [cytosol]
   Genes: TBH_RS02220

12. D-glucose transport via PEP:Pyr PTS
   D-Glucose [extracellular space] + Phosphoenolpyruvate [cytosol] ⇌ Pyruvate [cytosol] + D-glucose-6-phosphate [cytosol]
   Genes: TBH_RS02220

13. trehalose transport via PEP:Pyr PTS
   Phosphoenolpyruvate [cytosol] + TRHL [extracellular space] ⇌ Pyruvate [cytosol] + Trehalose 6-phosphate [cytosol]
   Genes: TBH_RS02220

14. Na+/glutamate symport
   L-Glutamate [extracellular space] + Na+ [extracellular space] ⇌ L-Glutamate [cytosol] + Na+ [cytosol]
   Genes: TBH_RS13800

15. manganese transport in via proton symport, EC 2.A.55.-.-
   Mn2+ [extracellular space] + H+ [extracellular space] → Mn2+ [cytosol] + H+ [cytosol]

Genes: TBH_RS05325, TBH_RS05560, TBH_RS02220, TBH_RS13800